Fructose and mannose metabolism in Mus musculus
Subsystem of Mus musculus (SchroederLabWSU/ecMMU1868-TPS), a genome-scale metabolic model of Mus musculus. It holds 66 reactions and 31 genes.

1. Fucokinase, EC 2.7.1.52
   ATP + L-Fucose + 6.09803 prot_A0A1D5RMI1 => ADP + L-Fucose 1-Phosphate + H+  (cytoplasm)
   Genes: Fcsk
   MetaNetX MNXR143107

2. Fucose-1-phosphate guanylyltransferase, EC 2.7.7.30
   L-Fucose 1-Phosphate + GTP + H+ + 5.04336 prot_G5E8F4 => Guanosine-5'-Diphosphate-L-Fucose + Diphosphate  (cytoplasm)
   Genes: Fpgt
   Rhea 13549, 13550; KEGG R01951; MetaNetX MNXR139952

3. Fucose-1-phosphate guanylyltransferase (reversible), EC 2.7.7.30
   Guanosine-5'-Diphosphate-L-Fucose + Diphosphate + 5.04336 prot_G5E8F4 => L-Fucose 1-Phosphate + GTP + H+  (cytoplasm)
   Genes: Fpgt
   Rhea 13549, 13550; KEGG R01951; MetaNetX MNXR139952

4. Fucose-1-phosphate guanylyltransferase, EC 2.7.7.30
   L-Fucose 1-Phosphate + GTP + H+ + 160720 prot_Q5GIG6 => Guanosine-5'-Diphosphate-L-Fucose + Diphosphate  (cytoplasm)
   Genes: Tnni3k
   Rhea 13549, 13550; KEGG R01951; MetaNetX MNXR139952

5. Fucose-1-phosphate guanylyltransferase (reversible), EC 2.7.7.30
   Guanosine-5'-Diphosphate-L-Fucose + Diphosphate + 160720 prot_Q5GIG6 => L-Fucose 1-Phosphate + GTP + H+  (cytoplasm)
   Genes: Tnni3k
   Rhea 13549, 13550; KEGG R01951; MetaNetX MNXR139952

6. Mannose 1 phosphate guanylyltransferase, EC 2.7.7.13
   GTP + H+ + D-Mannose 1-Phosphate + 698.425 prot_A0A087WPV7 => Guanosine-Diphosphate-Alpha-D-Mannose + Diphosphate  (cytoplasm)
   Genes: Gmppa
   Rhea 15229, 15230; KEGG R00885; MetaNetX MNXR101375

7. GDP-D-mannose dehydratase, EC 4.2.1.47
   Guanosine-Diphosphate-Alpha-D-Mannose + 0.155481 prot_J3QMC6 => Guanosine-5'-Diphosphate-4-Dehydro-6-Deoxy-Alpha-D-Mannose + H2O  (cytoplasm)
   Genes: Gmds
   Rhea 23820, 23821; KEGG R00888; MetaNetX MNXR100377

8. GDP-L-fucose synthase, EC 1.1.1.271
   Guanosine-5'-Diphosphate-4-Dehydro-6-Deoxy-Alpha-D-Mannose + H+ + NADPH + 13.2881 prot_P23591 => Guanosine-5'-Diphosphate-L-Fucose + NADP+  (cytoplasm)
   Genes: Gfus
   Rhea 18885, 18886; KEGG R05692; MetaNetX MNXR100108

9. Mannose 1 phosphate guanylyltransferase, EC 2.7.7.13
   GTP + H+ + D-Mannose 1-Phosphate + 0.0566006 prot_Q8BTZ7 => Guanosine-Diphosphate-Alpha-D-Mannose + Diphosphate  (cytoplasm)
   Genes: Gmppb
   Rhea 15229, 15230; KEGG R00885; MetaNetX MNXR101375

10. Hexokinase (D-mannose:ATP), EC 2.7.1.1, 2.7.1.7
   ATP + D-Mannose + 18.1358 prot_B4YB29 => ADP + H+ + D-Mannose 6-Phosphate  (cytoplasm)
   Genes: Hk1
   Rhea 11028, 11029; KEGG R01326; MetaNetX MNXR95795

11. Mannose-6-phosphate isomerase, EC 5.3.1.8
   D-Mannose 6-Phosphate + 0.000158445 prot_F6Q3K8 => D-Fructose 6-Phosphate  (cytoplasm)
   Genes: Mpi
   KEGG R01819; MetaNetX MNXR101382

12. Mannose-6-phosphate isomerase (reversible), EC 5.3.1.8
   D-Fructose 6-Phosphate + 0.0264638 prot_F6Q3K8 => D-Mannose 6-Phosphate  (cytoplasm)
   Genes: Mpi
   KEGG R01819; MetaNetX MNXR101382

13. Phosphomannomutase (reversible), EC 5.4.2.8
   D-Mannose 6-Phosphate + 1.60934 prot_A0A2R8W6J8 => D-Mannose 1-Phosphate  (cytoplasm)
   Genes: Pmm1
   Rhea 11140, 11141; KEGG R01818; MetaNetX MNXR101729

14. Mannose-1-phosphate guanylyltransferase (GDP), EC 2.7.7.22
   GDP + H+ + D-Mannose 1-Phosphate + 550.523 prot_A0A087WPV7 => Guanosine-Diphosphate-Alpha-D-Mannose + Orthophosphate  (cytoplasm)
   Genes: Gmppa
   Rhea 12905, 12906; KEGG R00883; MetaNetX MNXR101376

15. Mannose-1-phosphate guanylyltransferase (GDP), EC 2.7.7.22
   GDP + H+ + D-Mannose 1-Phosphate + 0.0566006 prot_Q8BTZ7 => Guanosine-Diphosphate-Alpha-D-Mannose + Orthophosphate  (cytoplasm)
   Genes: Gmppb
   Rhea 12905, 12906; KEGG R00883; MetaNetX MNXR101376

16. Phosphomannomutase, EC 5.4.2.8
   D-Mannose 1-Phosphate + 1.60934 prot_A0A2R8W6J8 => D-Mannose 6-Phosphate  (cytoplasm)
   Genes: Pmm1
   Rhea 11140, 11141; KEGG R01818; MetaNetX MNXR101729

17. Phosphomannomutase (reversible), EC 5.4.2.8
   D-Mannose 6-Phosphate + 2.18363 prot_A2CEK3 => D-Mannose 1-Phosphate  (cytoplasm)
   Genes: Pgm2
   Rhea 11140, 11141; KEGG R01818; MetaNetX MNXR101729

18. Phosphomannomutase, EC 5.4.2.8
   D-Mannose 1-Phosphate + 1.92241 prot_A2CEK3 => D-Mannose 6-Phosphate  (cytoplasm)
   Genes: Pgm2
   Rhea 11140, 11141; KEGG R01818; MetaNetX MNXR101729

19. Phosphomannomutase (reversible), EC 5.4.2.8
   D-Mannose 6-Phosphate + 1.74602 prot_Q545N8 => D-Mannose 1-Phosphate  (cytoplasm)
   Genes: Pmm2
   Rhea 11140, 11141; KEGG R01818; MetaNetX MNXR101729

20. Phosphomannomutase, EC 5.4.2.8
   D-Mannose 1-Phosphate + 1.74602 prot_Q545N8 => D-Mannose 6-Phosphate  (cytoplasm)
   Genes: Pmm2
   Rhea 11140, 11141; KEGG R01818; MetaNetX MNXR101729

21. 6 phosphofructo 2 kinase, EC 2.7.1.105
   ATP + D-Fructose 6-Phosphate + 0.114843 prot_Q8BX50 => ADP + Beta-D-Fructofuranose 2,6-Bisphosphate + H+  (cytoplasm)
   Genes: Pfkfb4
   Rhea 15653, 15654; KEGG R02732; MetaNetX MNXR102508

22. Fructose 2 6 bisphosphate 2 phosphatase, EC 3.1.3.46
   Beta-D-Fructofuranose 2,6-Bisphosphate + H2O + 0.223131 prot_P35846 => D-Fructose 6-Phosphate + Orthophosphate  (cytoplasm)
   Genes: Fbp1
   Rhea 17289, 17290; KEGG R02731; MetaNetX MNXR99466

23. 6 phosphofructo 2 kinase, EC 2.7.1.105
   ATP + D-Fructose 6-Phosphate + 7.2313 prot_A2AFM8 => ADP + Beta-D-Fructofuranose 2,6-Bisphosphate + H+  (cytoplasm)
   Genes: Pfkfb1
   Rhea 15653, 15654; KEGG R02732; MetaNetX MNXR102508

24. Fructose 2 6 bisphosphate 2 phosphatase, EC 3.1.3.46
   Beta-D-Fructofuranose 2,6-Bisphosphate + H2O + 13.6167 prot_Q8BX50 => D-Fructose 6-Phosphate + Orthophosphate  (cytoplasm)
   Genes: Pfkfb4
   Rhea 17289, 17290; KEGG R02731; MetaNetX MNXR99466

25. 6 phosphofructo 2 kinase, EC 2.7.1.105
   ATP + D-Fructose 6-Phosphate + 0.063695 prot_Q3UU45 => ADP + Beta-D-Fructofuranose 2,6-Bisphosphate + H+  (cytoplasm)
   Genes: Pfkfb3
   Rhea 15653, 15654; KEGG R02732; MetaNetX MNXR102508

26. Fructose 2 6 bisphosphate 2 phosphatase, EC 3.1.3.46
   Beta-D-Fructofuranose 2,6-Bisphosphate + H2O + 7.19482 prot_A2AFM8 => D-Fructose 6-Phosphate + Orthophosphate  (cytoplasm)
   Genes: Pfkfb1
   Rhea 17289, 17290; KEGG R02731; MetaNetX MNXR99466

27. 6 phosphofructo 2 kinase, EC 2.7.1.105
   ATP + D-Fructose 6-Phosphate + 0.322594 prot_A0A087WRG0 => ADP + Beta-D-Fructofuranose 2,6-Bisphosphate + H+  (cytoplasm)
   Genes: Pfkfb2
   Rhea 15653, 15654; KEGG R02732; MetaNetX MNXR102508

28. Fructose 2 6 bisphosphate 2 phosphatase, EC 3.1.3.46
   Beta-D-Fructofuranose 2,6-Bisphosphate + H2O + 7.5522 prot_Q3UU45 => D-Fructose 6-Phosphate + Orthophosphate  (cytoplasm)
   Genes: Pfkfb3
   Rhea 17289, 17290; KEGG R02731; MetaNetX MNXR99466

29. UTP:D-fructose-6-phosphate 1-phosphotransferase EC:2.7.1.11
   D-Fructose 6-Phosphate + 1.58074 prot_P12382 + Uridine-5'-TrIphosphate => D-Fructose 1,6-Bisphosphate + H+ + Uridine Diphosphate  (cytoplasm)
   Genes: Pfkl
   MetaNetX MNXR105312

30. Fructose 2 6 bisphosphate 2 phosphatase, EC 3.1.3.46
   Beta-D-Fructofuranose 2,6-Bisphosphate + H2O + 38.2494 prot_A0A087WRG0 => D-Fructose 6-Phosphate + Orthophosphate  (cytoplasm)
   Genes: Pfkfb2
   Rhea 17289, 17290; KEGG R02731; MetaNetX MNXR99466

31. Fructose 2 6 bisphosphate 2 phosphatase, EC 3.1.3.46
   Beta-D-Fructofuranose 2,6-Bisphosphate + H2O + 0.82203 prot_Q05685 => D-Fructose 6-Phosphate + Orthophosphate  (cytoplasm)
   Genes: Fbp2
   Rhea 17289, 17290; KEGG R02731; MetaNetX MNXR99466

32. Hexokinase (D-mannose:ATP), EC 2.7.1.1, 2.7.1.7
   ATP + D-Mannose + 0.00271084 prot_Q6LE83 => ADP + H+ + D-Mannose 6-Phosphate  (cytoplasm)
   Genes: Gck
   Rhea 11028, 11029; KEGG R01326; MetaNetX MNXR95795

33. Hexokinase (D-mannose:ATP), EC 2.7.1.1, 2.7.1.7
   ATP + D-Mannose + 0.00170162 prot_E9Q9M6 => ADP + H+ + D-Mannose 6-Phosphate  (cytoplasm)
   Genes: Hk2
   Rhea 11028, 11029; KEGG R01326; MetaNetX MNXR95795

34. Hexokinase (D-mannose:ATP), EC 2.7.1.1, 2.7.1.7
   ATP + D-Mannose + 0.0120294 prot_D3Z2E4 => ADP + H+ + D-Mannose 6-Phosphate  (cytoplasm)
   Genes: Hk3
   Rhea 11028, 11029; KEGG R01326; MetaNetX MNXR95795

35. Hexokinase (D-mannose:ATP), EC 2.7.1.1, 2.7.1.7
   ATP + D-Mannose + 2.34754 prot_Q91W97 => ADP + H+ + D-Mannose 6-Phosphate  (cytoplasm)
   Genes: Hkdc1
   Rhea 11028, 11029; KEGG R01326; MetaNetX MNXR95795

36. Glycolysis / Glyconeogenesis EC:2.7.1.1
   Iinosine-5'-Triphosphate + D-Mannose + 18.1358 prot_B4YB29 => H+ + Inosine-5'-Diphosphate + D-Mannose 6-Phosphate  (cytoplasm)
   Genes: Hk1
   KEGG R01327; MetaNetX MNXR105328

37. Glycolysis / Glyconeogenesis EC:2.7.1.1
   Iinosine-5'-Triphosphate + D-Mannose + 0.00170162 prot_E9Q9M6 => H+ + Inosine-5'-Diphosphate + D-Mannose 6-Phosphate  (cytoplasm)
   Genes: Hk2
   KEGG R01327; MetaNetX MNXR105328

38. Glycolysis / Glyconeogenesis EC:2.7.1.1
   Iinosine-5'-Triphosphate + D-Mannose + 0.0120294 prot_D3Z2E4 => H+ + Inosine-5'-Diphosphate + D-Mannose 6-Phosphate  (cytoplasm)
   Genes: Hk3
   KEGG R01327; MetaNetX MNXR105328

39. Glycolysis / Glyconeogenesis EC:2.7.1.1
   Deoxyadenosine Triphosphate + D-Mannose + 18.1358 prot_B4YB29 => Deoxyadenosine Diphosphate + H+ + D-Mannose 6-Phosphate  (cytoplasm)
   Genes: Hk1
   KEGG R01330; MetaNetX MNXR105329

40. Glycolysis / Glyconeogenesis EC:2.7.1.1
   Deoxyadenosine Triphosphate + D-Mannose + 0.00170162 prot_E9Q9M6 => Deoxyadenosine Diphosphate + H+ + D-Mannose 6-Phosphate  (cytoplasm)
   Genes: Hk2
   KEGG R01330; MetaNetX MNXR105329

41. Glycolysis / Glyconeogenesis EC:2.7.1.1
   Deoxyadenosine Triphosphate + D-Mannose + 0.0114455 prot_D3Z2E4 => Deoxyadenosine Diphosphate + H+ + D-Mannose 6-Phosphate  (cytoplasm)
   Genes: Hk3
   KEGG R01330; MetaNetX MNXR105329

42. D Fructose 1 phosphate D glyceraldehyde 3 phosphate lyase, EC 4.1.2.13
   D-Fructose 1-Phosphate + 2.0614 prot_A6ZI44 => Dihydroxyacetone Phosphate + D-Glyceraldehyde  (cytoplasm)
   Genes: Aldoa
   Rhea 30851, 30852; KEGG R02568; MetaNetX MNXR99460

43. D Fructose 1 phosphate D glyceraldehyde 3 phosphate lyase (reversible), EC 4.1.2.13
   Dihydroxyacetone Phosphate + D-Glyceraldehyde + 6266.67 prot_A6ZI44 => D-Fructose 1-Phosphate  (cytoplasm)
   Genes: Aldoa
   Rhea 30851, 30852; KEGG R02568; MetaNetX MNXR99460

44. D Fructose 1 phosphate D glyceraldehyde 3 phosphate lyase, EC 4.1.2.13
   D-Fructose 1-Phosphate + 1.8056 prot_Q3TJ66 => Dihydroxyacetone Phosphate + D-Glyceraldehyde  (cytoplasm)
   Genes: Aldob
   Rhea 30851, 30852; KEGG R02568; MetaNetX MNXR99460

45. D Fructose 1 phosphate D glyceraldehyde 3 phosphate lyase (reversible), EC 4.1.2.13
   Dihydroxyacetone Phosphate + D-Glyceraldehyde + 5489.03 prot_Q3TJ66 => D-Fructose 1-Phosphate  (cytoplasm)
   Genes: Aldob
   Rhea 30851, 30852; KEGG R02568; MetaNetX MNXR99460

46. D Fructose 1 phosphate D glyceraldehyde 3 phosphate lyase, EC 4.1.2.13
   D-Fructose 1-Phosphate + 1.79984 prot_P05063 => Dihydroxyacetone Phosphate + D-Glyceraldehyde  (cytoplasm)
   Genes: Aldoc
   Rhea 30851, 30852; KEGG R02568; MetaNetX MNXR99460

47. D Fructose 1 phosphate D glyceraldehyde 3 phosphate lyase (reversible), EC 4.1.2.13
   Dihydroxyacetone Phosphate + D-Glyceraldehyde + 5471.53 prot_P05063 => D-Fructose 1-Phosphate  (cytoplasm)
   Genes: Aldoc
   Rhea 30851, 30852; KEGG R02568; MetaNetX MNXR99460

48. Triokinase, EC 2.7.1.28
   ATP + D-Glyceraldehyde + 0.910841 prot_standard => ADP + Glyceraldehyde 3-Phosphate + H+  (cytoplasm)
   Rhea 13941, 13942; KEGG R01059; MetaNetX MNXR104940

49. Hexokinase (D-fructose:ATP), EC 2.7.1.1, 2.7.1.4
   ATP + D-Fructose + 0.00271084 prot_Q6LE83 => ADP + D-Fructose 6-Phosphate + H+  (cytoplasm)
   Genes: Gck
   KEGG R00867; MetaNetX MNXR100614

50. Hexokinase (D-fructose:ATP), EC 2.7.1.1, 2.7.1.4
   ATP + D-Fructose + 35.5864 prot_B4YB29 => ADP + D-Fructose 6-Phosphate + H+  (cytoplasm)
   Genes: Hk1
   KEGG R00867; MetaNetX MNXR100614

51. Hexokinase (D-fructose:ATP), EC 2.7.1.1, 2.7.1.4
   ATP + D-Fructose + 0.00508517 prot_D3Z2E4 => ADP + D-Fructose 6-Phosphate + H+  (cytoplasm)
   Genes: Hk3
   KEGG R00867; MetaNetX MNXR100614

52. Hexokinase (D-fructose:ATP), EC 2.7.1.1, 2.7.1.4
   ATP + D-Fructose + 0.000696546 prot_E9Q9M6 => ADP + D-Fructose 6-Phosphate + H+  (cytoplasm)
   Genes: Hk2
   KEGG R00867; MetaNetX MNXR100614

53. Hexokinase (D-fructose:ATP), EC 2.7.1.1, 2.7.1.4
   ATP + D-Fructose + 7.69791 prot_Q91W97 => ADP + D-Fructose 6-Phosphate + H+  (cytoplasm)
   Genes: Hkdc1
   KEGG R00867; MetaNetX MNXR100614

54. Ketohexokinase, EC 2.7.1.3
   ATP + D-Fructose + 1.31337 prot_Q9CPP1 => ADP + D-Fructose 1-Phosphate + H+  (cytoplasm)
   Genes: Khk
   Rhea 18145, 18146; KEGG R00866; MetaNetX MNXR100936

55. Aldehyde Reductase, EC 1.1.1.21
   NAD+ + 0.910841 prot_standard + D-Sorbitol => D-Glucose + H+ + NADH  (cytoplasm)
   MetaNetX MNXR103511

56. Aldehyde Reductase (reversible), EC 1.1.1.21
   D-Glucose + H+ + NADH + 0.910841 prot_standard => NAD+ + D-Sorbitol  (cytoplasm)
   MetaNetX MNXR103511

57. D sorbitol dehydrogenase  D fructose producing, EC 1.1.1.14, 1.1.1.15
   NAD+ + 0.0209975 prot_Q64442 + D-Sorbitol => D-Fructose + H+ + NADH  (cytoplasm)
   Genes: Sord
   Rhea 33031, 33032; KEGG R00875; MetaNetX MNXR104283

58. Glycolysis / Glyconeogenesis EC:2.7.1.1
   D-Fructose + Iinosine-5'-Triphosphate + 35.5864 prot_B4YB29 => D-Fructose 6-Phosphate + H+ + Inosine-5'-Diphosphate  (cytoplasm)
   Genes: Hk1
   MetaNetX MNXR105326

59. Glycolysis / Glyconeogenesis EC:2.7.1.1
   D-Fructose + Iinosine-5'-Triphosphate + 0.000696546 prot_E9Q9M6 => D-Fructose 6-Phosphate + H+ + Inosine-5'-Diphosphate  (cytoplasm)
   Genes: Hk2
   MetaNetX MNXR105326

60. Glycolysis / Glyconeogenesis EC:2.7.1.1
   D-Fructose + Iinosine-5'-Triphosphate + 0.00508517 prot_D3Z2E4 => D-Fructose 6-Phosphate + H+ + Inosine-5'-Diphosphate  (cytoplasm)
   Genes: Hk3
   MetaNetX MNXR105326

61. Glycolysis / Glyconeogenesis EC:2.7.1.1
   Deoxyadenosine Triphosphate + D-Fructose + 35.5864 prot_B4YB29 => Deoxyadenosine Diphosphate + D-Fructose 6-Phosphate + H+  (cytoplasm)
   Genes: Hk1
   MetaNetX MNXR105327

62. Glycolysis / Glyconeogenesis EC:2.7.1.1
   Deoxyadenosine Triphosphate + D-Fructose + 0.000696546 prot_E9Q9M6 => Deoxyadenosine Diphosphate + D-Fructose 6-Phosphate + H+  (cytoplasm)
   Genes: Hk2
   MetaNetX MNXR105327

63. Glycolysis / Glyconeogenesis EC:2.7.1.1
   Deoxyadenosine Triphosphate + D-Fructose + 0.00508517 prot_D3Z2E4 => Deoxyadenosine Diphosphate + D-Fructose 6-Phosphate + H+  (cytoplasm)
   Genes: Hk3
   MetaNetX MNXR105327

64. D sorbitol reductase, EC 1.1.1.19, 1.1.1.2, 1.1.1.21, 1.1.1.72
   D-Glucose + H+ + NADPH + 7.83465 prot_Q8CG76 => NADP+ + D-Sorbitol  (cytoplasm)
   Genes: Akr7a5
   MetaNetX MNXR104286

65. D sorbitol reductase, EC 1.1.1.19, 1.1.1.2, 1.1.1.21, 1.1.1.72
   D-Glucose + H+ + NADPH + 0.379509 prot_Q3UJW9 => NADP+ + D-Sorbitol  (cytoplasm)
   Genes: Akr1a1
   MetaNetX MNXR104286

66. D sorbitol reductase, EC 1.1.1.19, 1.1.1.2, 1.1.1.21, 1.1.1.72
   D-Glucose + H+ + NADPH + 0.0787743 prot_P45376 => NADP+ + D-Sorbitol  (cytoplasm)
   Genes: Akr1b1
   MetaNetX MNXR104286